ecMycoModel_max (Blanka-Izso/GECKO): Histidine metabolism
Organism: Mycobacterium tuberculosis H37Rv
12 reactions and 11 genes.
The model file names no subsystems; reactions are grouped by the subsystem or pathway that their identifiers have in BiGG, VMH, KEGG or MetaCyc, so a group may be only a fragment of its pathway.

1. ATP phosphoribosyltransferase, EC 2.4.2.17
   ATP + 5-Phospho-alpha-D-ribose 1-diphosphate + 3.1358 prot_Rv2121c => Diphosphate + 1-(5-Phosphoribosyl)-ATP  (cytosol)
   Genes: hisG [Rv2121c]

2. Phosphoribosyl-ATP pyrophosphatase, EC 3.6.1.31
   H2O + 1-(5-Phosphoribosyl)-ATP + 0.00542908 prot_Rv2122c => H+ + Diphosphate + 1-(5-Phosphoribosyl)-AMP  (cytosol)
   Genes: hisE [Rv2122c]

3. Phosphoribosyl-AMP cyclohydrolase, EC 3.5.4.19
   H2O + 1-(5-Phosphoribosyl)-AMP + 0.349719 prot_Rv1606 => 1-(5-Phosphoribosyl)-5-[(5-phosphoribosylamino)methylideneamino]imidazole-4-carboxamide  (cytosol)
   Genes: hisI [Rv1606]

4. 1-(5-phosphoribosyl)-5-[(5-phosphoribosylamino)methylideneamino)imidazole-4-carboxamide isomerase, EC 5.3.1.16
   1-(5-Phosphoribosyl)-5-[(5-phosphoribosylamino)methylideneamino]imidazole-4-carboxamide + 0.222491 prot_Rv1603 => 5-[(5-phospho-1-deoxyribulos-1-ylamino)methylideneamino]-1-(5-phosphoribosyl)imidazole-4-carboxamide  (cytosol)
   Genes: hisA [Rv1603]

5. Imidazole-glycerol-3-phosphate synthase, EC 4.1.3.-, 2.4.2.-
   L-Glutamine + 5-[(5-phospho-1-deoxyribulos-1-ylamino)methylideneamino]-1-(5-phosphoribosyl)imidazole-4-carboxamide + 0.330525 prot_Rv1602 + 0.420062 prot_Rv1605 => 5-Amino-1-(5-Phospho-D-ribosyl)imidazole-4-carboxamide + D-erythro-1-(Imidazol-4-yl)glycerol 3-phosphate + L-Glutamate + H+  (cytosol)
   Genes: hisH [Rv1602] and hisF [Rv1605]

6. Imidazoleglycerol-phosphate dehydratase, EC 4.2.1.19
   D-erythro-1-(Imidazol-4-yl)glycerol 3-phosphate + 0.00632472 prot_Rv1601 => H2O + 3-(Imidazol-4-yl)-2-oxopropyl phosphate  (cytosol)
   Genes: hisB [Rv1601]

7. Histidinol-phosphate transaminase, EC 2.6.1.9
   L-Glutamate + 3-(Imidazol-4-yl)-2-oxopropyl phosphate + 0.00340851 prot_Rv3772 => 2-Oxoglutarate + L-Histidinol phosphate  (cytosol)
   Genes: hisC2 [Rv3772]

8. Histidinol-phosphatase, EC 3.1.3.15
   H2O + L-Histidinol phosphate + 0.00295548 prot_Rv1601 => L-Histidinol + Phosphate  (cytosol)
   Genes: hisB [Rv1601]

9. Histidinol dehydrogenase, EC 1.1.1.23
   H2O + L-Histidinol + 2 NAD+ + 8.80077 prot_Rv1599 => 3 H+ + L-Histidine + 2 NADH  (cytosol)
   Genes: hisD [Rv1599]

10. Histidinol-phosphate transaminase, EC 2.6.1.9
   L-Glutamate + 3-(Imidazol-4-yl)-2-oxopropyl phosphate + 0.0036362 prot_Rv1600 => 2-Oxoglutarate + L-Histidinol phosphate  (cytosol)
   Genes: hisC1 [Rv1600]

11. Phosphoribosylpyrophosphate synthetase, EC 2.7.6.1
   ATP + Alpha-D-Ribose 5-phosphate + 0.162405 prot_Rv1017c => AMP + H+ + 5-Phospho-alpha-D-ribose 1-diphosphate  (cytosol)
   Genes: prsA [Rv1017c]

12. Phosphoribosylpyrophosphate synthetase (reversible), EC 2.7.6.1
   AMP + H+ + 5-Phospho-alpha-D-ribose 1-diphosphate + 0.162405 prot_Rv1017c => ATP + Alpha-D-Ribose 5-phosphate  (cytosol)
   Genes: prsA [Rv1017c]

Genes: hisG, hisD, hisB, hisC2, hisC1, hisH, hisF, hisI, hisE, hisA, prsA